Organism: Pseudomonas aeruginosa
Category: Metabolic
Propagated by homology from PW001299

Reactions:
1. Dihydroxyacetone phosphate + Hydrogen Ion + NADPH => NADP + Glycerol 3-phosphate; catalyst: glycerol-3-phosphate dehydrogenase (aerobic); EC 1.1.1.94
2. acyl-[acp] + Glycerol 3-phosphate => a holo-[acyl-carrier protein] + LPA(19:0cycw7/0:0); catalyst: Glycerol-3-phosphate acyltransferase (plsB); EC 2.3.1.15
3. LPA(19:0cycw7/0:0) + 9,10-Methylenetetradecanoyl-CoA => Coenzyme A + PA(19:0cycw7/15:0cycw5)
4. PA(19:0cycw7/15:0cycw5) + Cytidine triphosphate + Hydrogen Ion => CDP-DG(19:0cycw7/15:0cycw5) + Pyrophosphate
5. L-Serine + CDP-DG(19:0cycw7/15:0cycw5) => Cytidine monophosphate + Hydrogen Ion + PS(19:0cycw7/15:0cycw5)
6. Hydrogen Ion + PS(19:0cycw7/15:0cycw5) => Carbon dioxide + PE(19:0cycw7/15:0cycw5); catalyst: Phosphatidylserine decarboxylase proenzyme (psd)
7. LPA(19:0cycw7/0:0) + acyl-[acp] => PA(19:0cycw7/15:0cycw5) + a holo-[acyl-carrier protein]; EC 2.3.1.51
8. 11,12-Methyleneoctadecanoyl-CoA + Glycerol 3-phosphate => Coenzyme A + LPA(19:0cycw7/0:0); catalyst: Glycerol-3-phosphate acyltransferase (plsB)
9. CDP-DG(16:0/19:0cycw7) + Glycerol 3-phosphate => Cytidine monophosphate + Hydrogen Ion + PGP(16:0/19:0cycw7); EC 2.7.8.5
10. Water + PGP(16:0/19:0cycw7) => PG(16:0/19:0cycw7) + Phosphate; catalyst: phosphatidylglycerophosphatase
11. PG(16:0/19:0cycw7) + PG(19:0cycw7/15:0cycw5) => Glycerol + CL(19:0cycw7/15:0cycw5/16:0/19:0cycw7); catalyst: cardiolipin synthase (clsA); EC 2.7.8.-
12. PG(16:0/19:0cycw7) + PE(19:0cycw7/15:0cycw5) => Ethanolamine + CL(19:0cycw7/15:0cycw5/16:0/19:0cycw7)

Linked pathways:
Glycolysis and Pyruvate Dehydrogenase (SMP0000807) via Dihydroxyacetone phosphate

Proteins:
Cardiolipin synthase A (clsA, B7V5T6); acyl-[acp]; Phosphatidylserine decarboxylase proenzyme (psd, A6VD70); Glycerol-3-phosphate acyltransferase (plsB, B7V2U0)

Metabolites:
11,12-Methyleneoctadecanoyl-CoA; 9,10-Methylenetetradecanoyl-CoA; CDP-DG(16:0/19:0cycw7); CDP-DG(19:0cycw7/15:0cycw5); CL(19:0cycw7/15:0cycw5/16:0/19:0cycw7); Carbon dioxide; Coenzyme A; Cytidine monophosphate; Cytidine triphosphate; Dihydroxyacetone phosphate; Ethanolamine; Glycerol; Glycerol 3-phosphate; Hydrogen Ion; L-Serine; LPA(19:0cycw7/0:0); NADP; NADPH; PA(19:0cycw7/15:0cycw5); PE(19:0cycw7/15:0cycw5); PG(16:0/19:0cycw7); PG(19:0cycw7/15:0cycw5); PGP(16:0/19:0cycw7); PS(19:0cycw7/15:0cycw5); Phosphate; Pyrophosphate; Water; a holo-[acyl-carrier protein]

Description:
Phospholipids are membrane components in P. aeruginosa. All phospholipids contain sn-glycerol-3-phosphate esterified with fatty acids at the sn-1 and sn-2 positions. The reaction starts from a glycerone phosphate (dihydroxyacetone phosphate) produced in glycolysis. The glycerone phosphate is transformed into an sn-glycerol 3-phosphate (glycerol 3 phosphate) by NADPH-driven glycerol-3-phosphate dehydrogenase. sn-Glycerol 3-phosphate is transformed to a 1-acyl-sn-glycerol 3-phosphate (lysophosphatidic acid). This can be achieved by an sn-glycerol-3-phosphate acyltransferase that interacts either with a long-chain acyl-CoA or with an acyl-[acp]. The 1-acyl-sn-glycerol 3-phosphate is transformed into a 1,2-diacyl-sn-glycerol 3-phosphate (phosphatidic acid) through a 1-acylglycerol-3-phosphate O-acyltransferase. This compound is then converted into a CPD-diacylglycerol through a CTP phosphatidate cytididyltransferase. CPD-diacylglycerol can be transformed either into an L-1-phosphatidylserine or an L-1-phosphatidylglycerol-phosphate through a phosphatidylserine synthase or a phosphatidylglycerophosphate synthase, respectively. The L-1-phosphatidylserine transforms into L-1-phosphatidylethanolamine through a phosphatidylserine decarboxylase. On the other hand, L-1-phosphatidylglycerol-phosphate gets transformed into an L-1-phosphatidyl-glycerol through a phosphatidylglycerophosphatase. These 2 products combine to produce a cardiolipin and an ethanolamine. The L-1 phosphatidyl-glycerol can also interact with cardiolipin synthase resulting in a glycerol and a cardiolipin.

Pathway: Phospholipid Biosynthesis CL(19:0cycw7/15:0cycw5/16:0/19:0cycw7) (SMP0121626, PW122934)